One subsystem of 38301.0 (lanl/friendlyNets), a genome-scale metabolic model of Corynebacterium minutissimum: 12 reactions and 9 genes.
The model file names no subsystems; reactions are grouped by the subsystem or pathway that their identifiers have in BiGG, VMH, KEGG or MetaCyc, so a group may be only a fragment of its pathway.

1. CoA:apo-[acyl-carrier-protein] pantetheinephosphotransferase, EC 2.7.8.-, 2.7.8.7
   apo-ACP + CoA ⇌ Adenosine 3-5-bisphosphate + ACP  (cytosol)
   Genes: SQH98831.1

2. ATP:pantothenate 4'-phosphotransferase, EC 2.7.1.33
   PAN + ATP → ADP + H+ + 4-phosphopantothenate  (cytosol)
   Genes: SQI00309.1

3. (R)-4'-Phosphopantothenate:L-cysteine ligase, EC 6.3.2.5
   CTP + L-Cysteine + 4-phosphopantothenate → (R)-4'-Phosphopantothenoyl-L-cysteine + PPi + CMP + 2 H+  (cytosol)
   Genes: SQI00037.1

4. N-[(R)-4'-Phosphopantothenoyl]-L-cysteine carboxy-lyase, EC 4.1.1.36
   H+ + (R)-4'-Phosphopantothenoyl-L-cysteine → CO2 + Phosphopantetheine  (cytosol)
   Genes: SQI00037.1

5. ATP:pantetheine-4'-phosphate adenylyltransferase, EC 2.7.7.3
   Phosphopantetheine + ATP → PPi + Dephospho-CoA  (cytosol)
   Genes: SQI00054.1

6. ATP:dephospho-CoA 3'-phosphotransferase, EC 2.7.1.24
   Dephospho-CoA + ATP → ADP + CoA + H+  (cytosol)
   Genes: SQH99841.1

7. (R)-4'-Phosphopantothenate:L-cysteine ligase, EC 6.3.2.5, 6.3.2.51
   ATP + L-Cysteine + 4-phosphopantothenate → PPi + AMP + 2 H+ + (R)-4'-Phosphopantothenoyl-L-cysteine  (cytosol)
   Genes: SQI00037.1

8. (R)-Pantoate:NADP+ 2-oxidoreductase, EC 1.1.1.169
   Pantoate + NADP ⇌ 2-Dehydropantoate + NADPH + H+  (cytosol)
   Genes: SQH98566.1

9. 5,10-Methylenetetrahydrofolate:3-methyl-2-oxobutanoate hydroxymethyltransferase, EC 2.1.2.11
   H2O + 3-Methyl-2-oxobutanoate + 5-10-Methylenetetrahydrofolate ⇌ Tetrahydrofolate + 2-Dehydropantoate  (cytosol)
   Genes: SQH98951.1

10. ATP:pantothenate 4'-phosphotransferase, EC 2.7.1.33, 2.7.1.34
   Pantetheine + ATP → ADP + H+ + Phosphopantetheine  (cytosol)
   Genes: SQI00309.1

11. 2,3-Dihydroxy-3-methylbutanoate:NADP+ oxidoreductase (isomerizing), EC 1.1.1.86
   ALCTT + NADPH + H+ ⇌ NADP + 2,3-Dihydroxy-isovalerate  (cytosol)
   Genes: SQI00091.1

12. 2,3-Dihydroxy-3-methylbutanoate hydro-lyase, EC 4.2.1.9
   2,3-Dihydroxy-isovalerate → 3-Methyl-2-oxobutanoate + H2O  (cytosol)
   Genes: SQI00095.1

Subsystem: Pantothenate and CoA biosynthesis